One subsystem of irreversible_cochliobolus_maize_leaf_community (niazchebuet/mazie_CH), a genome-scale metabolic model of an organism or community that the file does not name: 21 reactions and 19 genes.
The model file names no subsystems; reactions are grouped by the subsystem or pathway that their identifiers have in BiGG, VMH, KEGG or MetaCyc, so a group may be only a fragment of its pathway.

1. 3-methyl-2-oxobutanoate hydroxymethyltransferase, EC 2.1.2.11
   2-Oxoisovalerate (mitochondrial) [mitochondrion] + Water [cytosol] + 5,10-Methylenetetrahydrofolate [cytosol] => 2-Dehydropantoate [cytosol] + Tetrahydrofolate [cytosol]
   Genes: 404985
   Rhea 11824, 11825; KEGG R01216, R01226; MetaNetX MNXR101702, MNXR94792

2. pyruvate pyruvate acetaldehydetransferase (decarboxylating)|2-acetolactate pyruvate-lyase (carboxylating)
   2 Pyruvate => (S)-2-Acetolactate + CO2  (compartment p)
   Genes: GRMZM2G143357

3. pyruvate pyruvate acetaldehydetransferase (decarboxylating)|2-acetolactate pyruvate-lyase (carboxylating)
   2 Pyruvate => (S)-2-Acetolactate + CO2  (q)
   Genes: GRMZM2G143357

4. 5,10-Methylenetetrahydrofolate 3-methyl-2-oxobutanoate hydroxymethyltransferase
   H2O + 2-Keto-Isovalerate + 5,10-Methylenetetrahydrofolate => 2-Dehydropantoate + Tetrahydrofolate  (mitochondrion)
   Genes: GRMZM2G010596

5. 5,10-Methylenetetrahydrofolate 3-methyl-2-oxobutanoate hydroxymethyltransferase
   H2O + 2-Keto-Isovalerate + 5,10-Methylenetetrahydrofolate => 2-Dehydropantoate + Tetrahydrofolate  (compartment p)
   Genes: GRMZM2G010596

6. (R)-Pantoate NADP+ 2-oxidoreductase
   H+ + NADPH + 2-Dehydropantoate => (R)-Pantoate + NADP  (compartment p)
   Genes: GRMZM2G088689 or GRMZM2G063258 or GRMZM2G088689 or GRMZM2G126128 or GRMZM2G063258 or GRMZM2G126128

7. 5,10-Methylenetetrahydrofolate 3-methyl-2-oxobutanoate hydroxymethyltransferase
   H2O + 2-Keto-Isovalerate + 5,10-Methylenetetrahydrofolate => 2-Dehydropantoate + Tetrahydrofolate  (nucleus)
   Genes: GRMZM2G010596

8. 5,10-Methylenetetrahydrofolate 3-methyl-2-oxobutanoate hydroxymethyltransferase
   H2O + 2-Keto-Isovalerate + 5,10-Methylenetetrahydrofolate => 2-Dehydropantoate + Tetrahydrofolate  (q)
   Genes: GRMZM2G010596

9. ATP pantothenate 4'-phosphotransferase
   ATP + Pantothenate => 4-P-Pantothenate + ADP  (compartment p)
   Genes: GRMZM5G808624 or GRMZM2G151414 or GRMZM5G808624 or GRMZM2G104504 or GRMZM5G808624 or GRMZM5G866100 or GRMZM5G808624 or GRMZM2G142383 or GRMZM5G808624 or GRMZM2G020429 or GRMZM2G151414 or GRMZM2G104504 or GRMZM2G151414 or GRMZM5G866100 or GRMZM2G151414 or GRMZM2G142383 or GRMZM2G151414 or GRMZM2G020429 or GRMZM2G104504 or GRMZM5G866100 or GRMZM2G104504 or GRMZM2G142383 or GRMZM2G104504 or GRMZM2G020429 or GRMZM5G866100 or GRMZM2G142383 or GRMZM5G866100 or GRMZM2G020429 or GRMZM2G142383 or GRMZM2G020429

10. phosphopantothenate-cysteine ligase
   Cys + CTP + 4-P-Pantothenate => Diphosphate + CMP + (R)-4'-Phosphopantothenoyl-L-Cysteine  (compartment p)
   Genes: GRMZM2G008209 or GRMZM2G002173

11. N-[(R)-4'-Phosphopantothenoyl]-L-cysteine carboxy-lyase
   (R)-4'-Phosphopantothenoyl-L-Cysteine => CO2 + Pantetheine 4'-Phosphate  (compartment p)
   Genes: GRMZM2G407396

12. ATP pantetheine-4'-phosphate adenylyltransferase
   Pantetheine 4'-Phosphate + ATP => Diphosphate + Dephospho-CoA  (compartment p)
   Genes: GRMZM2G071294 or AC192244.3_FGP007

13. ATP dephospho-CoA 3'-phosphotransferase
   Dephospho-CoA + ATP => ADP + CoA  (compartment p)
   Genes: GRMZM2G043819

14. Dephospho-CoA nucleotidohydrolase (fwd)
   H2O + Dephospho-CoA => Pantetheine 4'-Phosphate + AMP  (compartment p)
   Genes: GRMZM2G143165

15. Dephospho-CoA nucleotidohydrolase (rev)
   Pantetheine 4'-Phosphate + AMP => H2O + Dephospho-CoA  (compartment p)
   Genes: GRMZM2G143165

16. phosphopantothenate-cysteine ligase
   4-P-Pantothenate + Cys + CTP => Diphosphate + CMP + (R)-4'-Phosphopantothenoyl-L-Cysteine  (q)
   Genes: GRMZM2G008209 or GRMZM2G002173

17. N-[(R)-4'-Phosphopantothenoyl]-L-cysteine carboxy-lyase
   (R)-4'-Phosphopantothenoyl-L-Cysteine => CO2 + Pantetheine 4'-Phosphate  (q)
   Genes: GRMZM2G407396

18. ATP pantetheine-4'-phosphate adenylyltransferase
   Pantetheine 4'-Phosphate + ATP => Diphosphate + Dephospho-CoA  (q)
   Genes: GRMZM2G071294 or AC192244.3_FGP007

19. ATP dephospho-CoA 3'-phosphotransferase
   Dephospho-CoA + ATP => CoA + ADP  (q)
   Genes: GRMZM2G043819

20. Dephospho-CoA nucleotidohydrolase (fwd)
   H2O + Dephospho-CoA => Pantetheine 4'-Phosphate + AMP  (q)
   Genes: GRMZM2G143165

21. Dephospho-CoA nucleotidohydrolase (rev)
   Pantetheine 4'-Phosphate + AMP => H2O + Dephospho-CoA  (q)
   Genes: GRMZM2G143165

Genes: 404985, GRMZM2G143357, GRMZM2G043819, GRMZM2G010596, GRMZM2G088689, GRMZM2G063258, GRMZM2G126128, GRMZM5G808624, GRMZM2G151414, GRMZM2G104504, GRMZM5G866100, GRMZM2G142383, GRMZM2G020429, GRMZM2G071294, AC192244.3_FGP007, GRMZM2G407396, GRMZM2G008209, GRMZM2G002173, GRMZM2G143165

Subsystem: Pantothenate and CoA biosynthesis